Fluorobenzoate degradation in Escherichia coli KTE139
Subsystem of AGORA2 Escherichia coli KTE139, a genome-scale metabolic model of Escherichia coli KTE139, version 2.01. It holds 3 reactions and 1 gene.

reaction | equation | compartment | EC | gene rule | PMID
3-fluorocyclohexadiene-cis,cis-1,2-diol-1-carboxylate:NAD+oxidoreductase (decarboxylating) | 3-Fluorocyclohexadiene-cis,cis-1,2-diol-1-carboxylate + NAD+ -> 3-Fluorocatechol + CO2 + NADH | cytosol | - | WP_000347643.1 | -
4-fluorocyclohexadiene-cis,cis-1,2-diol-1-carboxylate:NAD+oxidoreductase (decarboxylating) | 4-Fluorocyclohexadiene-cis,cis-1,2-diol-1-carboxylate + NAD+ <-> 4-Fluorocatechol + CO2 + NADH | cytosol | - | WP_000347643.1 | -
5-Fluorocyclohexadiene-cis,cis-1,2-diol-1-carboxylate:NAD+oxidoreductase (decarboxylating) | 5-Fluorocyclohexadiene-cis,cis-1,2-diol-1-carboxylate + NAD+ <-> 4-Fluorocatechol + CO2 + NADH | cytosol | - | WP_000347643.1 | -